A KEGG organism pathway
Organism: Nostoc sp. UHCC 0870 (Prokaryotes > Bacteria > Cyanobacteriota > Nostoc)
Genes are placed on KEGG's reference pathway by orthology. The organism may not use every step.
Only part of this genome's gene assignments is listed here.

[Genes]
* dnaK (L6494_04325): molecular chaperone DnaK [K04043]
* dnaK (L6494_11630): molecular chaperone DnaK [K04043]
* dnaK (L6494_13475): molecular chaperone DnaK [K04043]
* dnaK (L6494_26270): molecular chaperone DnaK [K04043]
* groL (L6494_06920): chaperonin GroEL [K04077; EC 5.6.1.7]
* groL (L6494_21330): chaperonin GroEL [K04077; EC 5.6.1.7]

The pathway described above: Integrated stress response (ISR) signaling pathway - Nostoc sp. UHCC 0870
KEGG pathway nosc04156
Class: Cellular Processes > Cell growth and death
